EMBL GEMs Arthrobacter castelli DSM 16402: Fatty acid activation
Organism: Arthrobacter castelli DSM 16402
3 reactions and 3 genes.
The model file names no subsystems; reactions are grouped by the subsystem or pathway that their identifiers have in BiGG, VMH, KEGG or MetaCyc, so a group may be only a fragment of its pathway.

1. Fatty acid  CoA ligase  hexadecanoate, EC 6.2.1.3
   ATP + Coenzyme A + Hexadecanoate (n-C16:0) → AMP + Palmitoyl-CoA (n-C16:0CoA) + Diphosphate  (cytosol)
   Genes: WP_026817898.1 or WP_026819660.1 or WP_026820710.1

2. Fatty acid  CoA ligase  hexadecenoate
   ATP + Coenzyme A + Hexadecenoate (n-C16:1) → AMP + Hexadecenoyl-CoA (n-C16:1CoA) + Diphosphate  (cytosol)
   Genes: WP_026817898.1 or WP_026820710.1

3. Fatty acid  CoA ligase  octadecenoate
   ATP + Coenzyme A + Octadecenoate (n-C18:1) → AMP + Octadecenoyl-CoA (n-C18:1CoA) + Diphosphate  (cytosol)
   Genes: WP_026817898.1 or WP_026820710.1

Genes: WP_026817898.1, WP_026819660.1, WP_026820710.1